KBase model GCF_000062885.1: Pyrimidine metabolism
Organism: Saccharopolyspora erythraea NRRL 2338
47 reactions and 41 genes.
The model file names no subsystems; reactions are grouped by the subsystem or pathway that their identifiers have in BiGG, VMH, KEGG or MetaCyc, so a group may be only a fragment of its pathway.

- ATP + CMP + H+ <=> ADP + CDP in the cytosol. ATP:CMP phosphotransferase (EC 2.7.4.14, 2.7.4.25), encoded by cmk. KEGG R00512.
- CDP + trdrd => H2O + dCDP + trdox in the cytosol. 2'-Deoxycytidine diphosphate:oxidized-thioredoxin 2'-oxidoreductase (EC 1.17.4.1), encoded by SACE_RS06270 or SACE_RS06275. KEGG R02024.
- ATP + dCDP <=> ADP + dCTP in the cytosol. ATP:dCDP phosphotransferase (EC 2.7.4.6), encoded by ndk. KEGG R02326.
- H2O + H+ + dCTP => NH3 + dUTP in the cytosol. dCTP aminohydrolase (EC 3.5.4.13), encoded by dcd. KEGG R02325.
- ATP + dUDP <=> ADP + dUTP in the cytosol. ATP:dUDP phosphotransferase (EC 2.7.4.6), encoded by ndk. KEGG R02331.
- H2O + dUTP => PPi + 2 H+ + dUMP in the cytosol. dUTP nucleotidohydrolase (EC 3.6.1.19, 3.6.1.23), encoded by dut. KEGG R02100.
- H2O + dUMP => Phosphate + Deoxyuridine in the cytosol. 2'-Deoxyuridine 5'-monophosphate phosphohydrolase (EC 3.1.3.5), encoded by SACE_RS22900. KEGG R02102.
- Phosphate + Deoxyuridine <=> Uracil + deoxyribose-1-phosphate in the cytosol. deoxyuridine:orthophosphate 2-deoxy-D-ribosyltransferase (EC 2.4.2.1, 2.4.2.23, 2.4.2.3), encoded by SACE_RS31490. KEGG R02484.
- Uracil + ribose-5-phosphate => H2O + Pseudouridine 5'-phosphate in the cytosol. uracil hydro-lyase (adding D-ribose 5-phosphate;pseudouridine-5'-phosphate-forming) (EC 3.2.-.-, 4.2.1.70), encoded by (SACE_RS28375 and truA) or (SACE_RS25260 and SACE_RS27905). KEGG R01055.
- Uracil + PRPP => PPi + H+ + UMP in the cytosol. UMP:diphosphate phospho-alpha-D-ribosyltransferase (EC 2.4.2.9), encoded by upp and pyrR. KEGG R00966.
- H2O + UMP => Phosphate + Uridine in the cytosol. Uridine 5'-monophosphate phosphohydrolase (EC 3.1.3.5), encoded by SACE_RS22900. KEGG R00963.
- GTP + Uridine <=> GDP + H+ + UMP in the cytosol. GTP:uridine 5'-phosphotransferase (EC 2.7.1.48), encoded by SACE_RS05055 and SACE_RS10750. KEGG R00968.
- ATP + Uridine <=> ADP + H+ + UMP in the cytosol. ATP:uridine 5'-phosphotransferase (EC 2.7.1.48), encoded by SACE_RS05055 and SACE_RS10750. KEGG R00964.
- ITP + Uridine <=> H+ + IDP + UMP in the cytosol. ITP:uridine 5'-phosphotransferase (EC 2.7.1.48), encoded by SACE_RS05055 and SACE_RS10750. KEGG R00970.
- ITP + Cytidine <=> CMP + H+ + IDP in the cytosol. ITP:cytidine 5'-phosphotransferase (EC 2.7.1.48), encoded by cmk. KEGG R00962.
- H2O + H+ + Cytidine <=> NH3 + Uridine in the cytosol. Cytidine aminohydrolase (EC 3.5.4.5), encoded by SACE_RS31635 and SACE_RS10905. KEGG R01878.
- Phosphate + Thymidine <=> Thymine + deoxyribose-1-phosphate in the cytosol. thymidine:phosphate deoxy-alpha-D-ribosyltransferase (EC 2.4.2.2, 2.4.2.4), encoded by SACE_RS31630. KEGG R01570.
- 5-10-Methylenetetrahydrofolate + dUMP => dTMP + Dihydrofolate in the cytosol. 5,10-Methylenetetrahydrofolate:dUMP C-methyltransferase (EC 2.1.1.45), no gene assigned. KEGG R02101.
- H2O + dTMP => Phosphate + Thymidine in the cytosol. Thymidylate 5'-phosphohydrolase (EC 3.1.3.35, 3.1.3.5), encoded by SACE_RS22900. KEGG R01569.
- ATP + H+ + dTMP <=> ADP + dTDP in the cytosol. ATP:dTMP phosphotransferase (EC 2.7.4.12, 2.7.4.13, 2.7.4.9), encoded by SACE_RS31010. KEGG R02094.
- ATP + dTDP <=> ADP + TTP in the cytosol. ATP:dTDP phosphotransferase (EC 2.7.4.6), encoded by ndk. KEGG R02093.
- ATP + H+ + dCMP <=> ADP + dCDP in the cytosol. ATP:dCMP phosphotransferase (EC 2.7.4.14, 2.7.4.25), encoded by cmk. KEGG R01665.
- NADPH + H+ + trdox <=> NADP + trdrd in the cytosol. NADPH:oxidized-thioredoxin oxidoreductase (EC 1.6.4.5, 1.8.1.9), encoded by SACE_RS35425 and SACE_RS17625 and SACE_RS30320 and trxA and SACE_RS04555 and SACE_RS01390 and SACE_RS34150 and trxB and SACE_RS35430. KEGG R02016.
- UDP + trdrd => H2O + dUDP + trdox in the cytosol. 2'-Deoxyuridine 5'-diphosphate:oxidized-thioredoxin 2'-oxidoreductase (EC 1.17.4.1), encoded by SACE_RS06270 or SACE_RS06275. KEGG R02018.
- ATP + CDP <=> ADP + CTP in the cytosol. ATP:CDP phosphotransferase (EC 2.7.4.6), encoded by ndk. KEGG R00570.
- ATP + NH3 + UTP <=> ADP + Phosphate + CTP + 2 H+ in the cytosol. UTP:ammonia ligase(ADP-forming) (EC 6.3.4.2), encoded by SACE_RS25295. KEGG R00571.
- H2O + CTP + H+ => NH3 + UTP in the cytosol. CTP aminohydrolase (EC 3.5.4.13), encoded by dcd. KEGG R00568.
- H2O + ATP + L-Glutamine + UTP => ADP + Phosphate + L-Glutamate + CTP + 2 H+ in the cytosol. UTP:L-glutamine amido-ligase (ADP-forming) (EC 6.3.4.2), encoded by SACE_RS25295. KEGG R00573.
- UTP + Cytidine <=> UDP + CMP + H+ in the cytosol. UTP:cytidine 5'-phosphotransferase (EC 2.7.1.48), encoded by SACE_RS05055 and SACE_RS10750. KEGG R00516.
- ATP + UDP <=> ADP + UTP in the cytosol. ATP:UDP phosphotransferase (EC 2.7.4.6), encoded by ndk. KEGG R00156.
- H2O + dCMP => Phosphate + Deoxycytidine in the cytosol. 2'-Deoxycytidine 5'-monophosphate phosphohydrolase (EC 3.1.3.-, 3.1.3.5), encoded by SACE_RS22900. KEGG R01664.
- H2O + H+ + Deoxycytidine => NH3 + Deoxyuridine in the cytosol. Deoxycytidine aminohydrolase (EC 3.5.4.14, 3.5.4.5), encoded by SACE_RS31635 and SACE_RS10905. KEGG R02485.
- H2O + H+ + Cytosine => NH3 + Uracil in the cytosol. Cytosine aminohydrolase (EC 3.5.4.1), encoded by SACE_RS10350. KEGG R00974.
- PRPP + Orotate => PPi + H+ + Orotidylic acid in the cytosol. Orotidine-5'-phosphate:diphosphate phospho-alpha-D-ribosyl-transferase (EC 2.4.2.10), encoded by SACE_RS17895 and pyrE. KEGG R01870.
- H+ + Orotidylic acid => CO2 + UMP in the cytosol. orotidine-5'-phosphate carboxy-lyase (UMP-forming) (EC 4.1.1.23), encoded by pyrF. KEGG R00965.
- H2O + S-Dihydroorotate <=> H+ + N-Carbamoyl-L-aspartate in the cytosol. (S)-Dihydroorotate amidohydrolase (EC 3.5.2.3), encoded by SACE_RS10180. KEGG R01993.
- H2O + 2',3'-Cyclic CMP => H+ + 3'-CMP in the cytosol. 2',3'-Cyclic CMP 3'-nucleotidohydrolase (EC 3.1.4.16), encoded by SACE_RS08485. KEGG R03929.
- H2O + CMP => Phosphate + Cytidine in the cytosol. Cytidine-5'-monophosphate phosphohydrolase (EC 3.1.3.5, 3.1.3.91), encoded by SACE_RS22900. KEGG R00511.
- GTP + Cytidine <=> GDP + CMP + H+ in the cytosol. GTP:cytidine 5'-phosphotransferase (EC 2.7.1.-, 2.7.1.48), encoded by SACE_RS05055 and SACE_RS10750. KEGG R00517.
- ATP + Cytidine <=> ADP + CMP + H+ in the cytosol. ATP:cytidine 5'-phosphotransferase (EC 2.7.1.-, 2.7.1.213, 2.7.1.48), encoded by SACE_RS05055 and SACE_RS10750. KEGG R00513.
- H2O + 2',3'-Cyclic UMP => H+ + 3'-UMP in the cytosol. 2',3'-Cyclic UMP 3'-nucleotidohydrolase (EC 3.1.4.16), encoded by SACE_RS08485. KEGG R03538.
- H2O + H+ + 5-Methylcytosine => NH3 + Thymine in the cytosol. 5-Methylcytosine aminohydrolase (EC 3.5.4.1), encoded by SACE_RS10350. KEGG R01411.
- H2O + UppppU => UTP + H+ + UMP in the cytosol. P1,P4-bis(5'-uridyl)-tetraphosphate uridylohydrolase (EC 3.6.1.17), encoded by SACE_RS35315. KEGG R00969.
- H2O + 2 ATP + L-Glutamine + H2CO3 => 2 ADP + Phosphate + L-Glutamate + 2 H+ + Carbamoylphosphate in the cytosol. hydrogen-carbonate:L-glutamine amido-ligase (ADP-forming, carbamate-phosphorylating) (EC 6.3.5.5), encoded by carB and carA. KEGG R00575.
- L-Aspartate + Carbamoylphosphate => Phosphate + H+ + N-Carbamoyl-L-aspartate in the cytosol. Carbamoyl-phosphate:L-aspartate carbamoyltransferase (EC 2.1.3.2), encoded by SACE_RS10175. KEGG R01397.
- H2O + Hydrouracil => H+ + 3-Ureidopropanoate in the cytosol. 5,6-Dihydrouracil amidohydrolase (EC 3.5.2.2), encoded by hydA. KEGG R02269.
- H2O + Dihydrothymine => H+ + 3-Ureidoisobutyrate in the cytosol. 5,6-Dihydrothymine amidohydrolase (EC 3.5.2.2), encoded by hydA. KEGG R03055.

Genes: cmk, ndk, SACE_RS22900, pyrF, SACE_RS10350, SACE_RS17895, pyrE, SACE_RS10180, SACE_RS05055, SACE_RS10750, SACE_RS08485, SACE_RS31630, SACE_RS28375, truA, SACE_RS25260, SACE_RS27905, upp, pyrR, SACE_RS25295, SACE_RS10175, SACE_RS35315, dcd, carB, carA, SACE_RS31635, SACE_RS10905, hydA, SACE_RS06270, SACE_RS06275, SACE_RS31490, dut, SACE_RS31010, SACE_RS35425, SACE_RS17625, SACE_RS30320, trxA, SACE_RS04555, SACE_RS01390, SACE_RS34150, trxB, SACE_RS35430